Lactobacillus salivarius strain SGL 03 (Tjmoutinho/Lactobacillus): Cysteine and methionine metabolism
Organism: Ligilactobacillus salivarius
12 reactions and 12 genes.
The model file names no subsystems; reactions are grouped by the subsystem or pathway that their identifiers have in BiGG, VMH, KEGG or MetaCyc, so a group may be only a fragment of its pathway.

reaction | equation | compartment | EC | gene rule | PMID
rxn01021_c: Methylthioadenosine methylthioribohydrolase | H2O + 5-Methylthioadenosine <=> Adenine + 5-Methylthio-D-ribose | cytosol | 3.2.2.16, 3.2.2.9 | 1624__SBML_DOTrSBML_DOT__peg_._1077 and 1624__SBML_DOTrSBML_DOT__peg_._1077 | -
rxn00143_c: S-Adenosyl-L-homocysteine homocysteinylribohydrolase | H2O + S-Adenosyl-homocysteine <=> Adenine + S-Ribosylhomocysteine | cytosol | 3.2.2.9 | 1624__SBML_DOTrSBML_DOT__peg_._1077 and 1624__SBML_DOTrSBML_DOT__peg_._1077 | -
rxn06078_c: O-acetyl-L-homoserine acetate-lyase (L-homocysteine forming) | H2S2O3 + O-Acetyl-L-homoserine + trdrd => Acetate + H+ + Sulfite + Homocysteine + trdox | cytosol | - | 1624__SBML_DOTrSBML_DOT__peg_._557 | -
rxn00452_c: S-Adenosyl-L-methionine:L-homocysteine S-methyltransferase | S-Adenosyl-L-methionine + Homocysteine <=> S-Adenosyl-homocysteine + L-Methionine + H+ | cytosol | 2.1.1.10 | 1624__SBML_DOTrSBML_DOT__peg_._532 | -
rxn00126_c: ATP:L-methionine S-adenosyltransferase | H2O + ATP + L-Methionine => Phosphate + PPi + S-Adenosyl-L-methionine + H+ | cytosol | 2.5.1.6 | 1624__SBML_DOTrSBML_DOT__peg_._1536 | -
rxn05108_c: 2-keto-4-methylthiobutyrate transamination | L-Glutamate + 4-methylthio 2-oxobutyrate <=> 2-Oxoglutarate + L-Methionine | cytosol | 2.6.1.5, 2.6.1.57 | 1624__SBML_DOTrSBML_DOT__peg_._115 | -
rxn02228_c: 3-Mercaptolactate:NAD+ oxidoreductase | NAD + 3-Mercaptolactate <=> NADH + H+ + Mercaptopyruvate | cytosol | 1.1.1.27 | 1624__SBML_DOTrSBML_DOT__peg_._1220 or 1624__SBML_DOTrSBML_DOT__peg_._219 or 1624__SBML_DOTrSBML_DOT__peg_._438 | -
rxn01304_c: Succinyl-CoA:L-homoserine O-succinyltransferase | Succinyl-CoA + L-Homoserine => CoA + O-Succinyl-L-homoserine | cytosol | 2.3.1.46 | 1624__SBML_DOTrSBML_DOT__peg_._550 or 1624__SBML_DOTrSBML_DOT__peg_._558 | -
rxn05957_c: O4-succinyl-L-homoserine:hydrogen sulfide S-(3-amino-3-carboxypropyl)transferase | H2S + O-Succinyl-L-homoserine => Succinate + Homocysteine | cytosol | 2.5.1.-, 2.5.1.48 | 1624__SBML_DOTrSBML_DOT__peg_._557 | -
rxn00649_c: O3-acetyl-L-serine:hydrogen-sulfide 2-amino-2-carboxyethyltransferase | H2S + O-Acetyl-L-serine => Acetate + L-Cysteine | cytosol | 2.5.1.47, 2.5.1.65 | 1624__SBML_DOTrSBML_DOT__peg_._551 | -
rxn00566_c: L-Cysteine hydrogen-sulfide-lyase (deaminating; pyruvate-forming) | H2O + L-Cysteine => NH3 + Pyruvate + H+ + H2S | cytosol | 4.1.99.1, 4.4.1.1, 4.4.1.28 | 1624__SBML_DOTrSBML_DOT__peg_._619 | -
rxn00952_c: O-acetyl-L-homoserine:hydrogen sulfide S-(3-amino-3-carboxypropyl)transferase | H2S + O-Acetyl-L-homoserine => Acetate + Homocysteine | cytosol | 2.5.1.49, 4.2.99.10 | 1624__SBML_DOTrSBML_DOT__peg_._557 | -